# Cardiolipin Biosynthesis CL(i-12:0/i-24:0/i-24:0/i-15:0) (SMP0054929, PW055837)

Organism: Homo sapiens
Category: Disease

## Description
Cardiolipin (CL) is an important component of the inner mitochondrial membrane where it constitutes about 20% of the total lipid composition. It is essential for the optimal function of numerous enzymes that are involved in mitochondrial energy metabolism. (Wikipedia) Cardiolipin biosynthesis occurs mainly in the mitochondria, but there also exists an alternative synthesis route for CDP-diacylglycerol that takes place in the endoplasmic reticulum. This second route may supplement this pathway. All membrane-localized enzymes are coloured dark green in the image. First, dihydroxyacetone phosphate (or glycerone phosphate) from glycolysis is used by the cytosolic enzyme glycerol-3-phosphate dehydrogenase [NAD(+)] to synthesize sn-glycerol 3-phosphate. Second, the mitochondrial outer membrane enzyme glycerol-3-phosphate acyltransferase esterifies an acyl-group to the sn-1 position of sn-glycerol 3-phosphate to form 1-acyl-sn-glycerol 3-phosphate (lysophosphatidic acid or LPA). Third, the enzyme 1-acyl-sn-glycerol-3-phosphate acyltransferase converts LPA into phosphatidic acid (PA or 1,2-diacyl-sn-glycerol 3-phosphate) by esterifying an acyl-group to the sn-2 position of the glycerol backbone. PA is then transferred to the inner mitochondrial membrane to continue cardiolipin synthesis. Fourth, magnesium-dependent phosphatidate cytidylyltransferase catalyzes the conversion of PA into CDP-diacylglycerol. Fifth, CDP-diacylglycerol--glycerol-3-phosphate 3-phosphatidyltransferase synthesizes phosphatidylglycerophosphate (PGP). Sixth, phosphatidylglycerophosphatase and protein-tyrosine phosphatase dephosphorylates PGP to form phosphatidylglycerol (PG). Last, cardiolipin synthase catalyzes the synthesis of cardiolipin by transferring a phosphatidyl group from a second CDP-diacylglycerol to PG. It requires a divalent metal cation cofactor. Newly synthesized cardiolipins undergo remodeling, a process carried out by the enzyme tafazzin. A mutated tafazzin gene disrupts this post-synthetic remodeling and causes Barth syndrome (BTHS), an X-linked human disease (PMID: 16973164). BTHS patients seem to lack acyl specificity and consequently, many potential cardiolipin species can exist (PMID: 16226238).

## Proteins
Phosphatidate cytidylyltransferase 2 (CDS2, O95674); Cardiolipin synthase (CRLS1, Q9UJA2); CDP-diacylglycerol--glycerol-3-phosphate 3-phosphatidyltransferase, mitochondrial (PGS1, Q32NB8); Glycerol-3-phosphate acyltransferase 1, mitochondrial (GPAM, Q9HCL2); Glycerol-3-phosphate dehydrogenase [NAD(+)], cytoplasmic (GPD1, P21695); Phosphatidylglycerophosphatase and protein-tyrosine phosphatase 1 (PTPMT1, Q8WUK0); 1-acyl-sn-glycerol-3-phosphate acyltransferase epsilon (AGPAT5, Q9NUQ2)

## Metabolites
CDP-DG(i-12:0/i-24:0); CDP-DG(i-24:0/i-15:0); CL(i-12:0/i-24:0/i-24:0/i-15:0); Coenzyme A; Cytidine monophosphate; Cytidine triphosphate; Dihydroxyacetone phosphate; Glycerol 3-phosphate; Hydrogen Ion; Isododecanoyl-CoA; Isotetracosanoyl-CoA; LPA(i-12:0/0:0); NAD; NADH; PA(i-12:0/i-24:0); PG(i-12:0/i-24:0); PGP(i-12:0/i-24:0); Phosphate; Pyrophosphate; Water

## Steps
1. NADH + Dihydroxyacetone phosphate + Hydrogen Ion => NAD + Glycerol 3-phosphate; catalyst: Glycerol-3-phosphate dehydrogenase [NAD(+)], cytoplasmic (GPD1)
2. Isododecanoyl-CoA + Glycerol 3-phosphate => Coenzyme A + LPA(i-12:0/0:0); catalyst: Glycerol-3-phosphate acyltransferase 1, mitochondrial (GPAM)
3. LPA(i-12:0/0:0) + Isotetracosanoyl-CoA => Coenzyme A + PA(i-12:0/i-24:0); catalyst: 1-acyl-sn-glycerol-3-phosphate acyltransferase epsilon (AGPAT5)
4. PA(i-12:0/i-24:0) + Cytidine triphosphate => CDP-DG(i-12:0/i-24:0) + Pyrophosphate; catalyst: Phosphatidate cytidylyltransferase 2 (CDS2); EC 2.7.7.41
5. CDP-DG(i-12:0/i-24:0) + Glycerol 3-phosphate => Cytidine monophosphate + PGP(i-12:0/i-24:0); catalyst: CDP-diacylglycerol--glycerol-3-phosphate 3-phosphatidyltransferase, mitochondrial (PGS1); EC 2.7.8.5
6. Water + PGP(i-12:0/i-24:0) => PG(i-12:0/i-24:0) + Phosphate; catalyst: Phosphatidylglycerophosphatase and protein-tyrosine phosphatase 1 (PTPMT1)
7. PG(i-12:0/i-24:0) + CDP-DG(i-24:0/i-15:0) => Cytidine monophosphate + CL(i-12:0/i-24:0/i-24:0/i-15:0); catalyst: Cardiolipin synthase (CRLS1)

## Linked pathways
Glycolysis via Dihydroxyacetone phosphate

## References
PMID 16678169, PMID 21173190, PMID 22409430, PMID 18238778, PMID 16460752, PMID 24549054, PMID 7772607, PMID 14702039, PMID 17974005